Cardiolipin Biosynthesis CL(a-13:0/a-17:0/18:2(9Z,11Z)/21:0) (PW371910)

Organism: Homo sapiens
Category: Metabolic

Summary
Cardiolipin (CL) is an important component of the inner mitochondrial membrane where it constitutes about 20% of the total lipid composition. It is essential for the optimal function of numerous enzymes that are involved in mitochondrial energy metabolism (Wikipedia). Cardiolipin biosynthesis occurs mainly in the mitochondria, but there also exists an alternative synthesis route for CDP-diacylglycerol that takes place in the endoplasmic reticulum. This second route may supplement this pathway. All membrane-localized enzymes are coloured dark green in the image. First, dihydroxyacetone phosphate (or glycerone phosphate) from glycolysis is used by the cytosolic enzyme glycerol-3-phosphate dehydrogenase [NAD(+)] to synthesize sn-glycerol 3-phosphate. Second, the mitochondrial outer membrane enzyme glycerol-3-phosphate acyltransferase esterifies an acyl-group to the sn-1 position of sn-glycerol 3-phosphate to form 1-acyl-sn-glycerol 3-phosphate (lysophosphatidic acid or LPA). Third, the enzyme 1-acyl-sn-glycerol-3-phosphate acyltransferase converts LPA into phosphatidic acid (PA or 1,2-diacyl-sn-glycerol 3-phosphate) by esterifying an acyl-group to the sn-2 position of the glycerol backbone. PA is then transferred to the inner mitochondrial membrane to continue cardiolipin synthesis. Fourth, magnesium-dependent phosphatidate cytidylyltransferase catalyzes the conversion of PA into CDP-diacylglycerol. Fifth, CDP-diacylglycerol--glycerol-3-phosphate 3-phosphatidyltransferase synthesizes phosphatidylglycerophosphate (PGP). Sixth, phosphatidylglycerophosphatase and protein-tyrosine phosphatase dephosphorylates PGP to form phosphatidylglycerol (PG). Last, cardiolipin synthase catalyzes the synthesis of cardiolipin by transferring a phosphatidyl group from a second CDP-diacylglycerol to PG. It requires a divalent metal cation cofactor.

Proteins
Glycerol-3-phosphate dehydrogenase [NAD(+)], cytoplasmic (GPD1, P21695); 1-Acyl-sn-glycerol-3-phosphate acyltransferase epsilon (AGPAT5, Q9NUQ2); Phosphatidate cytidylyltransferase 2 (CDS2, O95674); CDP-diacylglycerol--glycerol-3-phosphate 3-phosphatidyltransferase, mitochondrial (PGS1, Q32NB8); Phosphatidylglycerophosphatase and protein-tyrosine phosphatase 1 (PTPMT1, Q8WUK0); Cardiolipin synthase (CRLS1, Q9UJA2); Glycerol-3-phosphate acyltransferase

Genes in the diagram
GPAM

Metabolites
Anteisoheptadecanoyl-CoA; Anteisotridecanoyl-CoA; CDP-DG(a-13:0/a-17:0); Coenzyme A; Cytidine monophosphate; Cytidine triphosphate; Dihydroxyacetone phosphate; Glycerol 3-phosphate; Hydrogen Ion; LysoPA(a-13:0/0:0); NAD; NADH; PA(a-13:0/a-17:0); PG(16:0/16:0); PGP(a-13:0/a-17:0); Phosphate; Pyrophosphate; Water

Reactions among these elements
1. Dihydroxyacetone phosphate + NADH => Glycerol 3-phosphate + NAD; catalysed by Glycerol-3-phosphate dehydrogenase [NAD(+)], cytoplasmic (GPD1)
2. Anteisotridecanoyl-CoA + Glycerol 3-phosphate => Coenzyme A + LysoPA(a-13:0/0:0); catalysed by Glycerol-3-phosphate acyltransferase (GPAM)
3. LysoPA(a-13:0/0:0) + Anteisoheptadecanoyl-CoA => PA(a-13:0/a-17:0) + Coenzyme A; catalysed by 1-Acyl-sn-glycerol-3-phosphate acyltransferase epsilon (AGPAT5)
4. Cytidine triphosphate + PA(a-13:0/a-17:0) => Pyrophosphate + CDP-DG(a-13:0/a-17:0); catalysed by Phosphatidate cytidylyltransferase 2 (CDS2)
5. CDP-DG(a-13:0/a-17:0) + Glycerol 3-phosphate => PGP(a-13:0/a-17:0) + Cytidine monophosphate; catalysed by CDP-diacylglycerol--glycerol-3-phosphate 3-phosphatidyltransferase, mitochondrial (PGS1)

References
PMID 16678169, PMID 21173190, PMID 22409430, PMID 16460752